A KEGG organism pathway
Organism: Haloferax volcanii DS2 (Prokaryotes > Archaea > Methanobacteriota > Haloferax)
Derived from the reference map by orthology, which does not show that the pathway is active here.

Genes:
  tif6 (HVO_0117): translation initiation factor 6 [K03264]
  rnp2 (HVO_1092): ribonuclease P/MRP protein subunit POP5 [K03537; EC 3.1.26.5]
  rnp1 (HVO_2556): ribonuclease P protein subunit POP4 [K03538; EC 3.1.26.5]
  rnp3 (HVO_1094): ribonuclease P/MRP protein subunit RPP1 [K03539; EC 3.1.26.5]
  HVO_1925: nucleolar GTP-binding protein [K06943]
  rio1 (HVO_0135): RIO kinase 1 [K07178; EC 2.7.11.1]
  rio2 (HVO_0569): RIO kinase 2 [K07179; EC 2.7.11.1]
  HVO_0100: 60S ribosomal export protein NMD3 [K07562]
  nop10 (HVO_0698): H/ACA ribonucleoprotein complex subunit 3 [K11130]
  nop5 (HVO_1670): nucleolar protein 56 [K14564]
  HVO_1344: ribosome maturation protein SDO1 [K14574]
  adk2 (HVO_1296): adenylate kinase [K18532; EC 2.7.4.3]

Name of this pathway: Ribosome biogenesis in eukaryotes - Haloferax volcanii DS2
KEGG pathway hvo03008
Class: Genetic Information Processing > Translation

Ribosomes are the cellular factories responsible for making proteins. In eukaryotes, ribosome biogenesis involves the production and correct assembly of four rRNAs and about 80 ribosomal proteins. It requires hundreds of factors not present in the mature particle. In the absence of these proteins, ribosome biogenesis is stalled and cell growth is terminated even under optimal growth conditions. The primary pre-rRNA transcript is assembled into the 90S pre-ribosome, which contains both 40S and 60S assembly factors. Within this complex, the pre-rRNA is cleaved. pre-60S ribosomes are subjected to several sequential processing steps in the nucleoplasm involving numerous assembly intermediates before it is exported to the cytoplasm and matured into the 60S ribosomal subunit. The pre-40S ribosome is matured to the small ribosomal subunit in the cytoplasm by cleavage.
